Fructose and mannose metabolism in Bacteroides fragilis (strain 638R)
Subsystem of Path2Models BMID000000141545, a genome-scale metabolic model of Bacteroides fragilis (strain 638R). It holds 23 reactions and 36 genes.
The model assigns no subsystems; reactions are grouped by the KEGG pathway of their KEGG reaction, so a group may be only a fragment of its pathway. Arrows are two-way because the pipeline did not curate directions.

- D-fructofuranose 1,6-bisphosphate(4-) <-> D-glyceraldehyde 3-phosphate + glycerone phosphate in the intracellular. D-fructose-1,6-bisphosphate D-glyceraldehyde-3-phosphate-lyase (glycerone-phosphate-forming) (EC 4.1.2.13), encoded by BF638R_3116 or BF638R_3162 or MetaCyc_GHND_252_MONOMER or MetaCyc_GHND_3019_MONOMER or MetaCyc_GHND_3066_MONOMER or MetaCyc_GHND_3142_MONOMER.
- glycerone phosphate <-> D-glyceraldehyde 3-phosphate in the intracellular. D-glyceraldehyde-3-phosphate aldose-ketose-isomerase (EC 5.3.1.1), encoded by BF638R_3804 or MetaCyc_GHND_3689_MONOMER.
- D-glyceraldehyde + glycerone phosphate <-> D-fructofuranose 1-phosphate(2-) in the intracellular. D-Fructose 1-phosphate D-glyceraldehyde-3-phosphate-lyase (EC 4.1.2.13), encoded by BF638R_3116 or BF638R_3162 or MetaCyc_GHND_252_MONOMER or MetaCyc_GHND_3066_MONOMER or MetaCyc_GHND_3142_MONOMER.
- H(+) + D-fructofuranose 1,6-bisphosphate(4-) + ADP <-> ATP + D-fructofuranose 1-phosphate(2-) in the intracellular. ATP:D-fructose-1-phosphate 6-phosphotransferase (EC 2.7.1.56), encoded by MetaCyc_GHND_2853_MONOMER.
- (S)-lactaldehyde + glycerone phosphate <-> L-fuculose 1-phosphate(2-) in the intracellular. L-Fuculose-1-phosphate lactaldehyde-lyase (EC 4.1.2.17), no gene assigned.
- H(+) + L-fuculose 1-phosphate(2-) + ADP <-> L-fuculose + ATP in the intracellular. ATP:L-fuculose 1-phosphotransferase (EC 2.7.1.51), encoded by MetaCyc_GHND_253_MONOMER.
- L-fuculose <-> L-fucose in the intracellular. L-fucose aldose-ketose-isomerase (EC 5.3.1.25, 5.3.1.3), encoded by BF638R_0265 or MetaCyc_GHND_250_MONOMER.
- H(+) + D-fructofuranose 1,6-bisphosphate(4-) + ADP <-> ATP + beta-D-fructofuranose 6-phosphate(2-) in the intracellular. ATP:D-fructose-6-phosphate 1-phosphotransferase (EC 2.7.1.11), encoded by BF638R_0166 or BF638R_3563 or BF638R_1853 or MetaCyc_GHND_159_MONOMER or MetaCyc_GHND_2853_MONOMER or MetaCyc_GHND_3453_MONOMER.
- H2O + D-fructofuranose 1,6-bisphosphate(4-) <-> beta-D-fructofuranose 6-phosphate(2-) + phosphate in the intracellular. D-Fructose-1,6-bisphosphate 1-phosphohydrolase (EC 3.1.3.11), encoded by BF638R_1853 or BF638R_0166 or BF638R_3563.
- H(+) + ADP + beta-D-fructofuranose 6-phosphate(2-) <-> beta-D-fructofuranose + ATP in the intracellular. ATP:D-fructose 6-phosphotransferase (EC 2.7.1.1, 2.7.1.4), encoded by BF638R_2514 or BF638R_0123 or BF638R_3201 or MetaCyc_GHND_117_MONOMER or MetaCyc_GHND_3104_MONOMER.
- alpha-D-glucose <-> beta-D-fructofuranose in the intracellular. alpha-D-Glucose aldose-ketose-isomerase (EC 5.3.1.5), encoded by BF638R_2367.
- beta-D-fructofuranose 6-phosphate(2-) <-> D-mannopyranose 6-phosphate(2-) in the intracellular. D-mannose-6-phosphate aldose-ketose-isomerase (EC 5.3.1.8), encoded by BF638R_1666 or MetaCyc_GHND_1594_MONOMER.
- H(+) + D-mannopyranose 6-phosphate(2-) + ADP <-> D-mannopyranose + ATP in the intracellular. ATP:D-mannose 6-phosphotransferase (EC 2.7.1.1, 2.7.1.7), encoded by BF638R_2514 or MetaCyc_GHND_2436_MONOMER.
- H2O + 1,4-beta-D-Mannan <-> D-mannopyranose in the intracellular. beta-D-mannan hydrolases (EC 3.2.1.25, 3.2.1.78), encoded by BF638R_0829.
- 2 H(+) + D-mannopyranose 6-phosphate(2-) + Protein histidine <-> D-mannopyranose + Protein N(pi)-phospho-L-histidine in the intracellular. Protein-N(pai)-phosphohistidine:sugar N(pai)-phosphotransferase (EC 2.7.1.69), encoded by BF638R_2514.
- alpha-D-mannose 1-phosphate(2-) <-> D-mannopyranose 6-phosphate(2-) in the intracellular. D-mannose 6-phosphate 1,6-phosphomutase (EC 5.4.2.8), encoded by BF638R_3739 or MetaCyc_GHND_3624_MONOMER.
- H(+) + D-fructofuranose 1,6-bisphosphate(4-) + phosphate <-> diphosphate(3-) + beta-D-fructofuranose 6-phosphate(2-) in the intracellular. diphosphate:D-fructose-6-phosphate 1-phosphotransferase (EC 2.7.1.90), encoded by BF638R_2943 or BF638R_0166 or BF638R_1853 or BF638R_3563 or MetaCyc_GHND_159_MONOMER or MetaCyc_GHND_3453_MONOMER.
- H(+) + GTP + alpha-D-mannose 1-phosphate(2-) <-> diphosphate(3-) + GDP-alpha-D-mannose in the intracellular. GTP:alpha-D-mannose-1-phosphate guanylyltransferase (EC 2.7.7.13), encoded by MetaCyc_GHND_4088_MONOMER.
- H2O + GDP-4-dehydro-6-deoxy-alpha-D-mannose(2-) <-> GDP-alpha-D-mannose in the intracellular. GDP-mannose 4,6-hydro-lyase (GDP-4-dehydro-6-deoxy-D-mannose-forming) (EC 4.2.1.47), encoded by BF638R_1857 or MetaCyc_GHND_1784_MONOMER.
- H(+) + GDP-alpha-D-mannose + phosphate <-> H(+) + GDP(2-) + alpha-D-mannose 1-phosphate(2-) in the intracellular. GDP:D-mannose-1-phosphate guanylyltransferase (EC 2.7.7.22), encoded by MetaCyc_GHND_4088_MONOMER.
- H(+) + GDP-4-dehydro-6-deoxy-alpha-D-mannose(2-) + NADPH <-> GDP-beta-L-fucose(2-) + NADP(+) in the intracellular. GDP-L-fucose:NADP+ 4-oxidoreductase (3,5-epimerizing) (EC 1.1.1.271), encoded by BF638R_1856 or MetaCyc_GHND_1783_MONOMER.
- H(+) + L-rhamnulose 1-phosphate(2-) + ADP <-> L-rhamnulose + ATP in the intracellular. ATP:L-rhamnulose 1-phosphotransferase (EC 2.7.1.5), encoded by BF638R_0268.
- L-rhamnofuranose <-> L-rhamnopyranose in the intracellular. R02438, no gene assigned.

Genes: BF638R_3116, BF638R_3162, MetaCyc_GHND_252_MONOMER, MetaCyc_GHND_3019_MONOMER, MetaCyc_GHND_3066_MONOMER, MetaCyc_GHND_3142_MONOMER, BF638R_3804, MetaCyc_GHND_3689_MONOMER, BF638R_0166, BF638R_3563, BF638R_1853, MetaCyc_GHND_159_MONOMER, MetaCyc_GHND_2853_MONOMER, MetaCyc_GHND_3453_MONOMER, BF638R_2367, BF638R_0829, BF638R_2514, MetaCyc_GHND_2436_MONOMER, BF638R_0123, BF638R_3201, MetaCyc_GHND_117_MONOMER, MetaCyc_GHND_3104_MONOMER, BF638R_1666, MetaCyc_GHND_1594_MONOMER, BF638R_3739, MetaCyc_GHND_3624_MONOMER, BF638R_1856, MetaCyc_GHND_1783_MONOMER, BF638R_1857, MetaCyc_GHND_1784_MONOMER, BF638R_2943, BF638R_0268, BF638R_0265, MetaCyc_GHND_250_MONOMER, MetaCyc_GHND_4088_MONOMER, MetaCyc_GHND_253_MONOMER